model (LoLab-MSM/anrm): Reactions with no subsystem (part 15 of 21)
Organism: an organism or community that the file does not name
1654 reactions.

1153. r1101
   RIP1(bDD=1, btraf=3, bRHIM=2, bMLKL=None, state='po4') ._br_RIP3(bRHIM=2, state='po4') ._br_TRADD(bDD1=None, bDD2=1) ._br_TRAF(brip=3, bciap=4, zfinger=None) ._br_cIAP(btraf=4) + CYLD(btraf=None, state='T') <=> CYLD(btraf=1, state='T') ._br_RIP1(bDD=2, btraf=4, bRHIM=3, bMLKL=None, state='po4') ._br_RIP3(bRHIM=3, state='po4') ._br_TRADD(bDD1=None, bDD2=2) ._br_TRAF(brip=4, bciap=5, zfinger=1) ._br_cIAP(btraf=5)  (default)

1154. r1192
   cIAP(btraf=None) + CYLD(btraf=1, state='T') ._br_RIP1(bDD=2, btraf=4, bRHIM=3, bMLKL=None, state='po4') ._br_RIP3(bRHIM=3, state='po4') ._br_TRADD(bDD1=None, bDD2=2) ._br_TRAF(brip=4, bciap=None, zfinger=1) <=> CYLD(btraf=1, state='T') ._br_RIP1(bDD=2, btraf=4, bRHIM=3, bMLKL=None, state='po4') ._br_RIP3(bRHIM=3, state='po4') ._br_TRADD(bDD1=None, bDD2=2) ._br_TRAF(brip=4, bciap=5, zfinger=1) ._br_cIAP(btraf=5)  (default)

1155. r1448
   MLKL(bRHIM=None, state='unmod') + CYLD(btraf=1, state='T') ._br_RIP1(bDD=2, btraf=4, bRHIM=3, bMLKL=None, state='po4') ._br_RIP3(bRHIM=3, state='po4') ._br_TRADD(bDD1=None, bDD2=2) ._br_TRAF(brip=4, bciap=5, zfinger=1) ._br_cIAP(btraf=5) <=> CYLD(btraf=1, state='T') ._br_MLKL(bRHIM=2, state='unmod') ._br_RIP1(bDD=3, btraf=5, bRHIM=4, bMLKL=2, state='po4') ._br_RIP3(bRHIM=4, state='po4') ._br_TRADD(bDD1=None, bDD2=3) ._br_TRAF(brip=5, bciap=6, zfinger=1) ._br_cIAP(btraf=6)  (default)

1156. r1108
   MLKL(bRHIM=1, state='unmod') ._br_RIP1(bDD=2, btraf=4, bRHIM=3, bMLKL=1, state='po4') ._br_RIP3(bRHIM=3, state='po4') ._br_TRADD(bDD1=None, bDD2=2) ._br_TRAF(brip=4, bciap=5, zfinger=None) ._br_cIAP(btraf=5) + CYLD(btraf=None, state='T') <=> CYLD(btraf=1, state='T') ._br_MLKL(bRHIM=2, state='unmod') ._br_RIP1(bDD=3, btraf=5, bRHIM=4, bMLKL=2, state='po4') ._br_RIP3(bRHIM=4, state='po4') ._br_TRADD(bDD1=None, bDD2=3) ._br_TRAF(brip=5, bciap=6, zfinger=1) ._br_cIAP(btraf=6)  (default)

1157. r1196
   cIAP(btraf=None) + CYLD(btraf=1, state='T') ._br_MLKL(bRHIM=2, state='unmod') ._br_RIP1(bDD=3, btraf=5, bRHIM=4, bMLKL=2, state='po4') ._br_RIP3(bRHIM=4, state='po4') ._br_TRADD(bDD1=None, bDD2=3) ._br_TRAF(brip=5, bciap=None, zfinger=1) <=> CYLD(btraf=1, state='T') ._br_MLKL(bRHIM=2, state='unmod') ._br_RIP1(bDD=3, btraf=5, bRHIM=4, bMLKL=2, state='po4') ._br_RIP3(bRHIM=4, state='po4') ._br_TRADD(bDD1=None, bDD2=3) ._br_TRAF(brip=5, bciap=6, zfinger=1) ._br_cIAP(btraf=6)  (default)

1158. r1454
   CYLD(btraf=1, state='T') ._br_MLKL(bRHIM=2, state='unmod') ._br_RIP1(bDD=3, btraf=5, bRHIM=4, bMLKL=2, state='po4') ._br_RIP3(bRHIM=4, state='po4') ._br_TRADD(bDD1=None, bDD2=3) ._br_TRAF(brip=5, bciap=6, zfinger=1) ._br_cIAP(btraf=6) => MLKL(bRHIM=None, state='active') + CYLD(btraf=1, state='T') ._br_RIP1(bDD=2, btraf=4, bRHIM=3, bMLKL=None, state='po4') ._br_RIP3(bRHIM=3, state='po4') ._br_TRADD(bDD1=None, bDD2=2) ._br_TRAF(brip=4, bciap=5, zfinger=1) ._br_cIAP(btraf=5)  (default)

1159. r1429
   RIP3(bRHIM=None, state='unmod') + CYLD(btraf=1, state='T') ._br_RIP1(bDD=2, btraf=3, bRHIM=None, bMLKL=None, state='unmod') ._br_TRADD(bDD1=None, bDD2=2) ._br_TRAF(brip=3, bciap=None, zfinger=1) <=> CYLD(btraf=1, state='T') ._br_RIP1(bDD=2, btraf=4, bRHIM=3, bMLKL=None, state='unmod') ._br_RIP3(bRHIM=3, state='unmod') ._br_TRADD(bDD1=None, bDD2=2) ._br_TRAF(brip=4, bciap=None, zfinger=1)  (default)

1160. r1080
   RIP1(bDD=1, btraf=3, bRHIM=2, bMLKL=None, state='unmod') ._br_RIP3(bRHIM=2, state='unmod') ._br_TRADD(bDD1=None, bDD2=1) ._br_TRAF(brip=3, bciap=None, zfinger=None) + CYLD(btraf=None, state='T') <=> CYLD(btraf=1, state='T') ._br_RIP1(bDD=2, btraf=4, bRHIM=3, bMLKL=None, state='unmod') ._br_RIP3(bRHIM=3, state='unmod') ._br_TRADD(bDD1=None, bDD2=2) ._br_TRAF(brip=4, bciap=None, zfinger=1)  (default)

1161. r1435
   CYLD(btraf=1, state='T') ._br_RIP1(bDD=2, btraf=4, bRHIM=3, bMLKL=None, state='unmod') ._br_RIP3(bRHIM=3, state='unmod') ._br_TRADD(bDD1=None, bDD2=2) ._br_TRAF(brip=4, bciap=None, zfinger=1) => CYLD(btraf=1, state='T') ._br_RIP1(bDD=2, btraf=4, bRHIM=3, bMLKL=None, state='unmod') ._br_RIP3(bRHIM=3, state='po4') ._br_TRADD(bDD1=None, bDD2=2) ._br_TRAF(brip=4, bciap=None, zfinger=1)  (default)

1162. r1090
   RIP1(bDD=1, btraf=3, bRHIM=2, bMLKL=None, state='unmod') ._br_RIP3(bRHIM=2, state='po4') ._br_TRADD(bDD1=None, bDD2=1) ._br_TRAF(brip=3, bciap=None, zfinger=None) + CYLD(btraf=None, state='T') <=> CYLD(btraf=1, state='T') ._br_RIP1(bDD=2, btraf=4, bRHIM=3, bMLKL=None, state='unmod') ._br_RIP3(bRHIM=3, state='po4') ._br_TRADD(bDD1=None, bDD2=2) ._br_TRAF(brip=4, bciap=None, zfinger=1)  (default)

1163. r1441
   CYLD(btraf=1, state='T') ._br_RIP1(bDD=2, btraf=4, bRHIM=3, bMLKL=None, state='unmod') ._br_RIP3(bRHIM=3, state='po4') ._br_TRADD(bDD1=None, bDD2=2) ._br_TRAF(brip=4, bciap=None, zfinger=1) => CYLD(btraf=1, state='T') ._br_RIP1(bDD=2, btraf=4, bRHIM=3, bMLKL=None, state='po4') ._br_RIP3(bRHIM=3, state='po4') ._br_TRADD(bDD1=None, bDD2=2) ._br_TRAF(brip=4, bciap=None, zfinger=1)  (default)

1164. r1100
   RIP1(bDD=1, btraf=3, bRHIM=2, bMLKL=None, state='po4') ._br_RIP3(bRHIM=2, state='po4') ._br_TRADD(bDD1=None, bDD2=1) ._br_TRAF(brip=3, bciap=None, zfinger=None) + CYLD(btraf=None, state='T') <=> CYLD(btraf=1, state='T') ._br_RIP1(bDD=2, btraf=4, bRHIM=3, bMLKL=None, state='po4') ._br_RIP3(bRHIM=3, state='po4') ._br_TRADD(bDD1=None, bDD2=2) ._br_TRAF(brip=4, bciap=None, zfinger=1)  (default)

1165. r1447
   MLKL(bRHIM=None, state='unmod') + CYLD(btraf=1, state='T') ._br_RIP1(bDD=2, btraf=4, bRHIM=3, bMLKL=None, state='po4') ._br_RIP3(bRHIM=3, state='po4') ._br_TRADD(bDD1=None, bDD2=2) ._br_TRAF(brip=4, bciap=None, zfinger=1) <=> CYLD(btraf=1, state='T') ._br_MLKL(bRHIM=2, state='unmod') ._br_RIP1(bDD=3, btraf=5, bRHIM=4, bMLKL=2, state='po4') ._br_RIP3(bRHIM=4, state='po4') ._br_TRADD(bDD1=None, bDD2=3) ._br_TRAF(brip=5, bciap=None, zfinger=1)  (default)

1166. r1107
   MLKL(bRHIM=1, state='unmod') ._br_RIP1(bDD=2, btraf=4, bRHIM=3, bMLKL=1, state='po4') ._br_RIP3(bRHIM=3, state='po4') ._br_TRADD(bDD1=None, bDD2=2) ._br_TRAF(brip=4, bciap=None, zfinger=None) + CYLD(btraf=None, state='T') <=> CYLD(btraf=1, state='T') ._br_MLKL(bRHIM=2, state='unmod') ._br_RIP1(bDD=3, btraf=5, bRHIM=4, bMLKL=2, state='po4') ._br_RIP3(bRHIM=4, state='po4') ._br_TRADD(bDD1=None, bDD2=3) ._br_TRAF(brip=5, bciap=None, zfinger=1)  (default)

1167. r1453
   CYLD(btraf=1, state='T') ._br_MLKL(bRHIM=2, state='unmod') ._br_RIP1(bDD=3, btraf=5, bRHIM=4, bMLKL=2, state='po4') ._br_RIP3(bRHIM=4, state='po4') ._br_TRADD(bDD1=None, bDD2=3) ._br_TRAF(brip=5, bciap=None, zfinger=1) => MLKL(bRHIM=None, state='active') + CYLD(btraf=1, state='T') ._br_RIP1(bDD=2, btraf=4, bRHIM=3, bMLKL=None, state='po4') ._br_RIP3(bRHIM=3, state='po4') ._br_TRADD(bDD1=None, bDD2=2) ._br_TRAF(brip=4, bciap=None, zfinger=1)  (default)

1168. r1068
   Bid(bf=1, state='po4') ._br_RIP1(bDD=2, btraf=3, bRHIM=1, bMLKL=None, state='unmod') ._br_TNFR1(blig=None, bDD=4) ._br_TRADD(bDD1=4, bDD2=2) ._br_TRAF(brip=3, bciap=None, zfinger=None) + CYLD(btraf=None, state='T') <=> Bid(bf=1, state='po4') ._br_CYLD(btraf=2, state='T') ._br_RIP1(bDD=3, btraf=4, bRHIM=1, bMLKL=None, state='unmod') ._br_TNFR1(blig=None, bDD=5) ._br_TRADD(bDD1=5, bDD2=3) ._br_TRAF(brip=4, bciap=None, zfinger=2)  (default)

1169. r1176
   cIAP(btraf=None) + Bid(bf=1, state='po4') ._br_CYLD(btraf=2, state='T') ._br_RIP1(bDD=3, btraf=4, bRHIM=1, bMLKL=None, state='unmod') ._br_TNFR1(blig=None, bDD=5) ._br_TRADD(bDD1=5, bDD2=3) ._br_TRAF(brip=4, bciap=None, zfinger=2) <=> Bid(bf=1, state='po4') ._br_CYLD(btraf=2, state='T') ._br_RIP1(bDD=3, btraf=4, bRHIM=1, bMLKL=None, state='unmod') ._br_TNFR1(blig=None, bDD=5) ._br_TRADD(bDD1=5, bDD2=3) ._br_TRAF(brip=4, bciap=6, zfinger=2) ._br_cIAP(btraf=6)  (default)

1170. r1069
   Bid(bf=1, state='po4') ._br_RIP1(bDD=2, btraf=3, bRHIM=1, bMLKL=None, state='unmod') ._br_TNFR1(blig=None, bDD=4) ._br_TRADD(bDD1=4, bDD2=2) ._br_TRAF(brip=3, bciap=5, zfinger=None) ._br_cIAP(btraf=5) + CYLD(btraf=None, state='T') <=> Bid(bf=1, state='po4') ._br_CYLD(btraf=2, state='T') ._br_RIP1(bDD=3, btraf=4, bRHIM=1, bMLKL=None, state='unmod') ._br_TNFR1(blig=None, bDD=5) ._br_TRADD(bDD1=5, bDD2=3) ._br_TRAF(brip=4, bciap=6, zfinger=2) ._br_cIAP(btraf=6)  (default)

1171. r1289
   FADD(bDD=None, bDED1=None, bDED2=None) + Bid(bf=1, state='po4') ._br_CYLD(btraf=2, state='T') ._br_RIP1(bDD=3, btraf=4, bRHIM=1, bMLKL=None, state='unmod') ._br_TNFR1(blig=None, bDD=5) ._br_TRADD(bDD1=5, bDD2=3) ._br_TRAF(brip=4, bciap=6, zfinger=2) ._br_cIAP(btraf=6) => TNFR1(blig=None, bDD=1) ._br_TRADD(bDD1=1, bDD2=None) + Bid(bf=1, state='po4') ._br_FADD(bDD=2, bDED1=None, bDED2=None) ._br_RIP1(bDD=2, btraf=None, bRHIM=1, bMLKL=None, state='unmod') + CYLD(btraf=1, state='T') ._br_TRAF(brip=None, bciap=2, zfinger=1) ._br_cIAP(btraf=2)  (default)

1172. r1290
   FADD(bDD=None, bDED1=1, bDED2=2) ._br_flip_L(bDED=2) ._br_proC8(bDED=1) + Bid(bf=1, state='po4') ._br_CYLD(btraf=2, state='T') ._br_RIP1(bDD=3, btraf=4, bRHIM=1, bMLKL=None, state='unmod') ._br_TNFR1(blig=None, bDD=5) ._br_TRADD(bDD1=5, bDD2=3) ._br_TRAF(brip=4, bciap=6, zfinger=2) ._br_cIAP(btraf=6) => TNFR1(blig=None, bDD=1) ._br_TRADD(bDD1=1, bDD2=None) + Bid(bf=1, state='po4') ._br_FADD(bDD=2, bDED1=3, bDED2=4) ._br_RIP1(bDD=2, btraf=None, bRHIM=1, bMLKL=None, state='unmod') ._br_flip_L(bDED=4) ._br_proC8(bDED=3) + CYLD(btraf=1, state='T') ._br_TRAF(brip=None, bciap=2, zfinger=1) ._br_cIAP(btraf=2)  (default)

1173. r1291
   FADD(bDD=None, bDED1=1, bDED2=2) ._br_flip_L(bDED=1) ._br_proC8(bDED=2) + Bid(bf=1, state='po4') ._br_CYLD(btraf=2, state='T') ._br_RIP1(bDD=3, btraf=4, bRHIM=1, bMLKL=None, state='unmod') ._br_TNFR1(blig=None, bDD=5) ._br_TRADD(bDD1=5, bDD2=3) ._br_TRAF(brip=4, bciap=6, zfinger=2) ._br_cIAP(btraf=6) => TNFR1(blig=None, bDD=1) ._br_TRADD(bDD1=1, bDD2=None) + Bid(bf=1, state='po4') ._br_FADD(bDD=2, bDED1=3, bDED2=4) ._br_RIP1(bDD=2, btraf=None, bRHIM=1, bMLKL=None, state='unmod') ._br_flip_L(bDED=3) ._br_proC8(bDED=4) + CYLD(btraf=1, state='T') ._br_TRAF(brip=None, bciap=2, zfinger=1) ._br_cIAP(btraf=2)  (default)

1174. r1292
   FADD(bDD=None, bDED1=1, bDED2=2) ._br_proC8(bDED=2) ._br_proC8(bDED=1) + Bid(bf=1, state='po4') ._br_CYLD(btraf=2, state='T') ._br_RIP1(bDD=3, btraf=4, bRHIM=1, bMLKL=None, state='unmod') ._br_TNFR1(blig=None, bDD=5) ._br_TRADD(bDD1=5, bDD2=3) ._br_TRAF(brip=4, bciap=6, zfinger=2) ._br_cIAP(btraf=6) => TNFR1(blig=None, bDD=1) ._br_TRADD(bDD1=1, bDD2=None) + Bid(bf=1, state='po4') ._br_FADD(bDD=2, bDED1=3, bDED2=4) ._br_RIP1(bDD=2, btraf=None, bRHIM=1, bMLKL=None, state='unmod') ._br_proC8(bDED=4) ._br_proC8(bDED=3) + CYLD(btraf=1, state='T') ._br_TRAF(brip=None, bciap=2, zfinger=1) ._br_cIAP(btraf=2)  (default)

1175. r1285
   FADD(bDD=None, bDED1=None, bDED2=None) + Bid(bf=1, state='po4') ._br_CYLD(btraf=2, state='T') ._br_RIP1(bDD=3, btraf=4, bRHIM=1, bMLKL=None, state='unmod') ._br_TNFR1(blig=None, bDD=5) ._br_TRADD(bDD1=5, bDD2=3) ._br_TRAF(brip=4, bciap=None, zfinger=2) => TNFR1(blig=None, bDD=1) ._br_TRADD(bDD1=1, bDD2=None) + Bid(bf=1, state='po4') ._br_FADD(bDD=2, bDED1=None, bDED2=None) ._br_RIP1(bDD=2, btraf=None, bRHIM=1, bMLKL=None, state='unmod') + CYLD(btraf=1, state='T') ._br_TRAF(brip=None, bciap=None, zfinger=1)  (default)

1176. r1286
   FADD(bDD=None, bDED1=1, bDED2=2) ._br_flip_L(bDED=2) ._br_proC8(bDED=1) + Bid(bf=1, state='po4') ._br_CYLD(btraf=2, state='T') ._br_RIP1(bDD=3, btraf=4, bRHIM=1, bMLKL=None, state='unmod') ._br_TNFR1(blig=None, bDD=5) ._br_TRADD(bDD1=5, bDD2=3) ._br_TRAF(brip=4, bciap=None, zfinger=2) => TNFR1(blig=None, bDD=1) ._br_TRADD(bDD1=1, bDD2=None) + Bid(bf=1, state='po4') ._br_FADD(bDD=2, bDED1=3, bDED2=4) ._br_RIP1(bDD=2, btraf=None, bRHIM=1, bMLKL=None, state='unmod') ._br_flip_L(bDED=4) ._br_proC8(bDED=3) + CYLD(btraf=1, state='T') ._br_TRAF(brip=None, bciap=None, zfinger=1)  (default)

1177. r1287
   FADD(bDD=None, bDED1=1, bDED2=2) ._br_flip_L(bDED=1) ._br_proC8(bDED=2) + Bid(bf=1, state='po4') ._br_CYLD(btraf=2, state='T') ._br_RIP1(bDD=3, btraf=4, bRHIM=1, bMLKL=None, state='unmod') ._br_TNFR1(blig=None, bDD=5) ._br_TRADD(bDD1=5, bDD2=3) ._br_TRAF(brip=4, bciap=None, zfinger=2) => TNFR1(blig=None, bDD=1) ._br_TRADD(bDD1=1, bDD2=None) + Bid(bf=1, state='po4') ._br_FADD(bDD=2, bDED1=3, bDED2=4) ._br_RIP1(bDD=2, btraf=None, bRHIM=1, bMLKL=None, state='unmod') ._br_flip_L(bDED=3) ._br_proC8(bDED=4) + CYLD(btraf=1, state='T') ._br_TRAF(brip=None, bciap=None, zfinger=1)  (default)

1178. r1288
   FADD(bDD=None, bDED1=1, bDED2=2) ._br_proC8(bDED=2) ._br_proC8(bDED=1) + Bid(bf=1, state='po4') ._br_CYLD(btraf=2, state='T') ._br_RIP1(bDD=3, btraf=4, bRHIM=1, bMLKL=None, state='unmod') ._br_TNFR1(blig=None, bDD=5) ._br_TRADD(bDD1=5, bDD2=3) ._br_TRAF(brip=4, bciap=None, zfinger=2) => TNFR1(blig=None, bDD=1) ._br_TRADD(bDD1=1, bDD2=None) + Bid(bf=1, state='po4') ._br_FADD(bDD=2, bDED1=3, bDED2=4) ._br_RIP1(bDD=2, btraf=None, bRHIM=1, bMLKL=None, state='unmod') ._br_proC8(bDED=4) ._br_proC8(bDED=3) + CYLD(btraf=1, state='T') ._br_TRAF(brip=None, bciap=None, zfinger=1)  (default)

1179. r1072
   RIP1(bDD=1, btraf=2, bRHIM=None, bMLKL=None, state='ub') ._br_TNFR1(blig=None, bDD=3) ._br_TRADD(bDD1=3, bDD2=1) ._br_TRAF(brip=2, bciap=4, zfinger=None) ._br_cIAP(btraf=4) + CYLD(btraf=None, state='T') <=> CYLD(btraf=1, state='T') ._br_RIP1(bDD=2, btraf=3, bRHIM=None, bMLKL=None, state='ub') ._br_TNFR1(blig=None, bDD=4) ._br_TRADD(bDD1=4, bDD2=2) ._br_TRAF(brip=3, bciap=5, zfinger=1) ._br_cIAP(btraf=5)  (default)

1180. r1183
   cIAP(btraf=None) + CYLD(btraf=1, state='T') ._br_RIP1(bDD=2, btraf=3, bRHIM=None, bMLKL=None, state='ub') ._br_TNFR1(blig=None, bDD=4) ._br_TRADD(bDD1=4, bDD2=2) ._br_TRAF(brip=3, bciap=None, zfinger=1) <=> CYLD(btraf=1, state='T') ._br_RIP1(bDD=2, btraf=3, bRHIM=None, bMLKL=None, state='ub') ._br_TNFR1(blig=None, bDD=4) ._br_TRADD(bDD1=4, bDD2=2) ._br_TRAF(brip=3, bciap=5, zfinger=1) ._br_cIAP(btraf=5)  (default)

1181. r1301
   FADD(bDD=None, bDED1=None, bDED2=None) + CYLD(btraf=1, state='T') ._br_RIP1(bDD=2, btraf=3, bRHIM=None, bMLKL=None, state='ub') ._br_TNFR1(blig=None, bDD=4) ._br_TRADD(bDD1=4, bDD2=2) ._br_TRAF(brip=3, bciap=5, zfinger=1) ._br_cIAP(btraf=5) => TNFR1(blig=None, bDD=1) ._br_TRADD(bDD1=1, bDD2=None) + FADD(bDD=1, bDED1=None, bDED2=None) ._br_RIP1(bDD=1, btraf=None, bRHIM=None, bMLKL=None, state='ub') + CYLD(btraf=1, state='T') ._br_TRAF(brip=None, bciap=2, zfinger=1) ._br_cIAP(btraf=2)  (default)

1182. r1302
   FADD(bDD=None, bDED1=1, bDED2=2) ._br_flip_L(bDED=2) ._br_proC8(bDED=1) + CYLD(btraf=1, state='T') ._br_RIP1(bDD=2, btraf=3, bRHIM=None, bMLKL=None, state='ub') ._br_TNFR1(blig=None, bDD=4) ._br_TRADD(bDD1=4, bDD2=2) ._br_TRAF(brip=3, bciap=5, zfinger=1) ._br_cIAP(btraf=5) => TNFR1(blig=None, bDD=1) ._br_TRADD(bDD1=1, bDD2=None) + FADD(bDD=1, bDED1=2, bDED2=3) ._br_RIP1(bDD=1, btraf=None, bRHIM=None, bMLKL=None, state='ub') ._br_flip_L(bDED=3) ._br_proC8(bDED=2) + CYLD(btraf=1, state='T') ._br_TRAF(brip=None, bciap=2, zfinger=1) ._br_cIAP(btraf=2)  (default)

1183. r1303
   FADD(bDD=None, bDED1=1, bDED2=2) ._br_flip_L(bDED=1) ._br_proC8(bDED=2) + CYLD(btraf=1, state='T') ._br_RIP1(bDD=2, btraf=3, bRHIM=None, bMLKL=None, state='ub') ._br_TNFR1(blig=None, bDD=4) ._br_TRADD(bDD1=4, bDD2=2) ._br_TRAF(brip=3, bciap=5, zfinger=1) ._br_cIAP(btraf=5) => TNFR1(blig=None, bDD=1) ._br_TRADD(bDD1=1, bDD2=None) + FADD(bDD=1, bDED1=2, bDED2=3) ._br_RIP1(bDD=1, btraf=None, bRHIM=None, bMLKL=None, state='ub') ._br_flip_L(bDED=2) ._br_proC8(bDED=3) + CYLD(btraf=1, state='T') ._br_TRAF(brip=None, bciap=2, zfinger=1) ._br_cIAP(btraf=2)  (default)

1184. r1304
   FADD(bDD=None, bDED1=1, bDED2=2) ._br_proC8(bDED=2) ._br_proC8(bDED=1) + CYLD(btraf=1, state='T') ._br_RIP1(bDD=2, btraf=3, bRHIM=None, bMLKL=None, state='ub') ._br_TNFR1(blig=None, bDD=4) ._br_TRADD(bDD1=4, bDD2=2) ._br_TRAF(brip=3, bciap=5, zfinger=1) ._br_cIAP(btraf=5) => TNFR1(blig=None, bDD=1) ._br_TRADD(bDD1=1, bDD2=None) + FADD(bDD=1, bDED1=2, bDED2=3) ._br_RIP1(bDD=1, btraf=None, bRHIM=None, bMLKL=None, state='ub') ._br_proC8(bDED=3) ._br_proC8(bDED=2) + CYLD(btraf=1, state='T') ._br_TRAF(brip=None, bciap=2, zfinger=1) ._br_cIAP(btraf=2)  (default)

1185. r1075
   RIP1(bDD=1, btraf=2, bRHIM=None, bMLKL=None, state='ub') ._br_TNFR1(blig=4, bDD=3) ._br_TNFa(brec=4) ._br_TRADD(bDD1=3, bDD2=1) ._br_TRAF(brip=2, bciap=None, zfinger=None) + CYLD(btraf=None, state='T') <=> CYLD(btraf=1, state='T') ._br_RIP1(bDD=2, btraf=3, bRHIM=None, bMLKL=None, state='ub') ._br_TNFR1(blig=5, bDD=4) ._br_TNFa(brec=5) ._br_TRADD(bDD1=4, bDD2=2) ._br_TRAF(brip=3, bciap=None, zfinger=1)  (default)

1186. r1143
   TNFa(brec=None) + CYLD(btraf=1, state='T') ._br_RIP1(bDD=2, btraf=3, bRHIM=None, bMLKL=None, state='ub') ._br_TNFR1(blig=None, bDD=4) ._br_TRADD(bDD1=4, bDD2=2) ._br_TRAF(brip=3, bciap=None, zfinger=1) <=> CYLD(btraf=1, state='T') ._br_RIP1(bDD=2, btraf=3, bRHIM=None, bMLKL=None, state='ub') ._br_TNFR1(blig=5, bDD=4) ._br_TNFa(brec=5) ._br_TRADD(bDD1=4, bDD2=2) ._br_TRAF(brip=3, bciap=None, zfinger=1)  (default)

1187. r1208
   CYLD(btraf=1, state='T') ._br_RIP1(bDD=2, btraf=3, bRHIM=None, bMLKL=None, state='ub') ._br_TNFR1(blig=5, bDD=4) ._br_TNFa(brec=5) ._br_TRADD(bDD1=4, bDD2=2) ._br_TRAF(brip=3, bciap=None, zfinger=1) => CYLD(btraf=1, state='T') ._br_RIP1(bDD=2, btraf=3, bRHIM=None, bMLKL=None, state='unmod') ._br_TNFR1(blig=5, bDD=4) ._br_TNFa(brec=5) ._br_TRADD(bDD1=4, bDD2=2) ._br_TRAF(brip=3, bciap=None, zfinger=1)  (default)

1188. r1220
   CYLD(btraf=1, state='T') ._br_RIP1(bDD=2, btraf=3, bRHIM=None, bMLKL=None, state='ub') ._br_TNFR1(blig=5, bDD=4) ._br_TNFa(brec=5) ._br_TRADD(bDD1=4, bDD2=2) ._br_TRAF(brip=3, bciap=None, zfinger=1) => TNFR1(blig=2, bDD=1) ._br_TNFa(brec=2) ._br_TRADD(bDD1=1, bDD2=None) + CYLD(btraf=1, state='T') ._br_TRAF(brip=None, bciap=None, zfinger=1)  (default)

1189. r1313
   FADD(bDD=None, bDED1=None, bDED2=None) + CYLD(btraf=1, state='T') ._br_RIP1(bDD=2, btraf=3, bRHIM=None, bMLKL=None, state='ub') ._br_TNFR1(blig=5, bDD=4) ._br_TNFa(brec=5) ._br_TRADD(bDD1=4, bDD2=2) ._br_TRAF(brip=3, bciap=None, zfinger=1) => TNFR1(blig=2, bDD=1) ._br_TNFa(brec=2) ._br_TRADD(bDD1=1, bDD2=None) + FADD(bDD=1, bDED1=None, bDED2=None) ._br_RIP1(bDD=1, btraf=None, bRHIM=None, bMLKL=None, state='ub') + CYLD(btraf=1, state='T') ._br_TRAF(brip=None, bciap=None, zfinger=1)  (default)

1190. r1314
   FADD(bDD=None, bDED1=1, bDED2=2) ._br_flip_L(bDED=2) ._br_proC8(bDED=1) + CYLD(btraf=1, state='T') ._br_RIP1(bDD=2, btraf=3, bRHIM=None, bMLKL=None, state='ub') ._br_TNFR1(blig=5, bDD=4) ._br_TNFa(brec=5) ._br_TRADD(bDD1=4, bDD2=2) ._br_TRAF(brip=3, bciap=None, zfinger=1) => TNFR1(blig=2, bDD=1) ._br_TNFa(brec=2) ._br_TRADD(bDD1=1, bDD2=None) + FADD(bDD=1, bDED1=2, bDED2=3) ._br_RIP1(bDD=1, btraf=None, bRHIM=None, bMLKL=None, state='ub') ._br_flip_L(bDED=3) ._br_proC8(bDED=2) + CYLD(btraf=1, state='T') ._br_TRAF(brip=None, bciap=None, zfinger=1)  (default)

1191. r1315
   FADD(bDD=None, bDED1=1, bDED2=2) ._br_flip_L(bDED=1) ._br_proC8(bDED=2) + CYLD(btraf=1, state='T') ._br_RIP1(bDD=2, btraf=3, bRHIM=None, bMLKL=None, state='ub') ._br_TNFR1(blig=5, bDD=4) ._br_TNFa(brec=5) ._br_TRADD(bDD1=4, bDD2=2) ._br_TRAF(brip=3, bciap=None, zfinger=1) => TNFR1(blig=2, bDD=1) ._br_TNFa(brec=2) ._br_TRADD(bDD1=1, bDD2=None) + FADD(bDD=1, bDED1=2, bDED2=3) ._br_RIP1(bDD=1, btraf=None, bRHIM=None, bMLKL=None, state='ub') ._br_flip_L(bDED=2) ._br_proC8(bDED=3) + CYLD(btraf=1, state='T') ._br_TRAF(brip=None, bciap=None, zfinger=1)  (default)

1192. r1316
   FADD(bDD=None, bDED1=1, bDED2=2) ._br_proC8(bDED=2) ._br_proC8(bDED=1) + CYLD(btraf=1, state='T') ._br_RIP1(bDD=2, btraf=3, bRHIM=None, bMLKL=None, state='ub') ._br_TNFR1(blig=5, bDD=4) ._br_TNFa(brec=5) ._br_TRADD(bDD1=4, bDD2=2) ._br_TRAF(brip=3, bciap=None, zfinger=1) => TNFR1(blig=2, bDD=1) ._br_TNFa(brec=2) ._br_TRADD(bDD1=1, bDD2=None) + FADD(bDD=1, bDED1=2, bDED2=3) ._br_RIP1(bDD=1, btraf=None, bRHIM=None, bMLKL=None, state='ub') ._br_proC8(bDED=3) ._br_proC8(bDED=2) + CYLD(btraf=1, state='T') ._br_TRAF(brip=None, bciap=None, zfinger=1)  (default)

1193. r1078
   Bid(bf=1, state='po4') ._br_RIP1(bDD=2, btraf=3, bRHIM=1, bMLKL=None, state='unmod') ._br_TRADD(bDD1=None, bDD2=2) ._br_TRAF(brip=3, bciap=None, zfinger=None) + CYLD(btraf=None, state='T') <=> Bid(bf=1, state='po4') ._br_CYLD(btraf=2, state='T') ._br_RIP1(bDD=3, btraf=4, bRHIM=1, bMLKL=None, state='unmod') ._br_TRADD(bDD1=None, bDD2=3) ._br_TRAF(brip=4, bciap=None, zfinger=2)  (default)

1194. r1180
   cIAP(btraf=None) + Bid(bf=1, state='po4') ._br_CYLD(btraf=2, state='T') ._br_RIP1(bDD=3, btraf=4, bRHIM=1, bMLKL=None, state='unmod') ._br_TRADD(bDD1=None, bDD2=3) ._br_TRAF(brip=4, bciap=None, zfinger=2) <=> Bid(bf=1, state='po4') ._br_CYLD(btraf=2, state='T') ._br_RIP1(bDD=3, btraf=4, bRHIM=1, bMLKL=None, state='unmod') ._br_TRADD(bDD1=None, bDD2=3) ._br_TRAF(brip=4, bciap=5, zfinger=2) ._br_cIAP(btraf=5)  (default)

1195. r1079
   Bid(bf=1, state='po4') ._br_RIP1(bDD=2, btraf=3, bRHIM=1, bMLKL=None, state='unmod') ._br_TRADD(bDD1=None, bDD2=2) ._br_TRAF(brip=3, bciap=4, zfinger=None) ._br_cIAP(btraf=4) + CYLD(btraf=None, state='T') <=> Bid(bf=1, state='po4') ._br_CYLD(btraf=2, state='T') ._br_RIP1(bDD=3, btraf=4, bRHIM=1, bMLKL=None, state='unmod') ._br_TRADD(bDD1=None, bDD2=3) ._br_TRAF(brip=4, bciap=5, zfinger=2) ._br_cIAP(btraf=5)  (default)

1196. r1084
   RIP1(bDD=1, btraf=2, bRHIM=None, bMLKL=None, state='ub') ._br_TNFR1(blig=None, bDD=3) ._br_TRADD(bDD1=3, bDD2=1) ._br_TRAF(brip=2, bciap=None, zfinger=None) + CYLD(btraf=None, state='T') <=> CYLD(btraf=1, state='T') ._br_RIP1(bDD=2, btraf=3, bRHIM=None, bMLKL=None, state='ub') ._br_TNFR1(blig=None, bDD=4) ._br_TRADD(bDD1=4, bDD2=2) ._br_TRAF(brip=3, bciap=None, zfinger=1)  (default)

1197. r1333
   FADD(bDD=None, bDED1=None, bDED2=None) + CYLD(btraf=1, state='T') ._br_RIP1(bDD=2, btraf=3, bRHIM=None, bMLKL=None, state='ub') ._br_TNFR1(blig=None, bDD=4) ._br_TRADD(bDD1=4, bDD2=2) ._br_TRAF(brip=3, bciap=None, zfinger=1) => TNFR1(blig=None, bDD=1) ._br_TRADD(bDD1=1, bDD2=None) + FADD(bDD=1, bDED1=None, bDED2=None) ._br_RIP1(bDD=1, btraf=None, bRHIM=None, bMLKL=None, state='ub') + CYLD(btraf=1, state='T') ._br_TRAF(brip=None, bciap=None, zfinger=1)  (default)

1198. r1334
   FADD(bDD=None, bDED1=1, bDED2=2) ._br_flip_L(bDED=2) ._br_proC8(bDED=1) + CYLD(btraf=1, state='T') ._br_RIP1(bDD=2, btraf=3, bRHIM=None, bMLKL=None, state='ub') ._br_TNFR1(blig=None, bDD=4) ._br_TRADD(bDD1=4, bDD2=2) ._br_TRAF(brip=3, bciap=None, zfinger=1) => TNFR1(blig=None, bDD=1) ._br_TRADD(bDD1=1, bDD2=None) + FADD(bDD=1, bDED1=2, bDED2=3) ._br_RIP1(bDD=1, btraf=None, bRHIM=None, bMLKL=None, state='ub') ._br_flip_L(bDED=3) ._br_proC8(bDED=2) + CYLD(btraf=1, state='T') ._br_TRAF(brip=None, bciap=None, zfinger=1)  (default)

1199. r1335
   FADD(bDD=None, bDED1=1, bDED2=2) ._br_flip_L(bDED=1) ._br_proC8(bDED=2) + CYLD(btraf=1, state='T') ._br_RIP1(bDD=2, btraf=3, bRHIM=None, bMLKL=None, state='ub') ._br_TNFR1(blig=None, bDD=4) ._br_TRADD(bDD1=4, bDD2=2) ._br_TRAF(brip=3, bciap=None, zfinger=1) => TNFR1(blig=None, bDD=1) ._br_TRADD(bDD1=1, bDD2=None) + FADD(bDD=1, bDED1=2, bDED2=3) ._br_RIP1(bDD=1, btraf=None, bRHIM=None, bMLKL=None, state='ub') ._br_flip_L(bDED=2) ._br_proC8(bDED=3) + CYLD(btraf=1, state='T') ._br_TRAF(brip=None, bciap=None, zfinger=1)  (default)

1200. r1336
   FADD(bDD=None, bDED1=1, bDED2=2) ._br_proC8(bDED=2) ._br_proC8(bDED=1) + CYLD(btraf=1, state='T') ._br_RIP1(bDD=2, btraf=3, bRHIM=None, bMLKL=None, state='ub') ._br_TNFR1(blig=None, bDD=4) ._br_TRADD(bDD1=4, bDD2=2) ._br_TRAF(brip=3, bciap=None, zfinger=1) => TNFR1(blig=None, bDD=1) ._br_TRADD(bDD1=1, bDD2=None) + FADD(bDD=1, bDED1=2, bDED2=3) ._br_RIP1(bDD=1, btraf=None, bRHIM=None, bMLKL=None, state='ub') ._br_proC8(bDED=3) ._br_proC8(bDED=2) + CYLD(btraf=1, state='T') ._br_TRAF(brip=None, bciap=None, zfinger=1)  (default)

1201. r1085
   Bid(bf=1, state='po4') ._br_RIP1(bDD=2, btraf=3, bRHIM=1, bMLKL=None, state='ub') ._br_TNFR1(blig=None, bDD=4) ._br_TRADD(bDD1=4, bDD2=2) ._br_TRAF(brip=3, bciap=5, zfinger=None) ._br_cIAP(btraf=5) + CYLD(btraf=None, state='T') <=> Bid(bf=1, state='po4') ._br_CYLD(btraf=2, state='T') ._br_RIP1(bDD=3, btraf=4, bRHIM=1, bMLKL=None, state='ub') ._br_TNFR1(blig=None, bDD=5) ._br_TRADD(bDD1=5, bDD2=3) ._br_TRAF(brip=4, bciap=6, zfinger=2) ._br_cIAP(btraf=6)  (default)

1202. r1188
   cIAP(btraf=None) + Bid(bf=1, state='po4') ._br_CYLD(btraf=2, state='T') ._br_RIP1(bDD=3, btraf=4, bRHIM=1, bMLKL=None, state='ub') ._br_TNFR1(blig=None, bDD=5) ._br_TRADD(bDD1=5, bDD2=3) ._br_TRAF(brip=4, bciap=None, zfinger=2) <=> Bid(bf=1, state='po4') ._br_CYLD(btraf=2, state='T') ._br_RIP1(bDD=3, btraf=4, bRHIM=1, bMLKL=None, state='ub') ._br_TNFR1(blig=None, bDD=5) ._br_TRADD(bDD1=5, bDD2=3) ._br_TRAF(brip=4, bciap=6, zfinger=2) ._br_cIAP(btraf=6)  (default)

1203. r1337
   FADD(bDD=None, bDED1=None, bDED2=None) + Bid(bf=1, state='po4') ._br_CYLD(btraf=2, state='T') ._br_RIP1(bDD=3, btraf=4, bRHIM=1, bMLKL=None, state='ub') ._br_TNFR1(blig=None, bDD=5) ._br_TRADD(bDD1=5, bDD2=3) ._br_TRAF(brip=4, bciap=6, zfinger=2) ._br_cIAP(btraf=6) => TNFR1(blig=None, bDD=1) ._br_TRADD(bDD1=1, bDD2=None) + Bid(bf=1, state='po4') ._br_FADD(bDD=2, bDED1=None, bDED2=None) ._br_RIP1(bDD=2, btraf=None, bRHIM=1, bMLKL=None, state='ub') + CYLD(btraf=1, state='T') ._br_TRAF(brip=None, bciap=2, zfinger=1) ._br_cIAP(btraf=2)  (default)

1204. r1338
   FADD(bDD=None, bDED1=1, bDED2=2) ._br_flip_L(bDED=2) ._br_proC8(bDED=1) + Bid(bf=1, state='po4') ._br_CYLD(btraf=2, state='T') ._br_RIP1(bDD=3, btraf=4, bRHIM=1, bMLKL=None, state='ub') ._br_TNFR1(blig=None, bDD=5) ._br_TRADD(bDD1=5, bDD2=3) ._br_TRAF(brip=4, bciap=6, zfinger=2) ._br_cIAP(btraf=6) => TNFR1(blig=None, bDD=1) ._br_TRADD(bDD1=1, bDD2=None) + Bid(bf=1, state='po4') ._br_FADD(bDD=2, bDED1=3, bDED2=4) ._br_RIP1(bDD=2, btraf=None, bRHIM=1, bMLKL=None, state='ub') ._br_flip_L(bDED=4) ._br_proC8(bDED=3) + CYLD(btraf=1, state='T') ._br_TRAF(brip=None, bciap=2, zfinger=1) ._br_cIAP(btraf=2)  (default)

1205. r1339
   FADD(bDD=None, bDED1=1, bDED2=2) ._br_flip_L(bDED=1) ._br_proC8(bDED=2) + Bid(bf=1, state='po4') ._br_CYLD(btraf=2, state='T') ._br_RIP1(bDD=3, btraf=4, bRHIM=1, bMLKL=None, state='ub') ._br_TNFR1(blig=None, bDD=5) ._br_TRADD(bDD1=5, bDD2=3) ._br_TRAF(brip=4, bciap=6, zfinger=2) ._br_cIAP(btraf=6) => TNFR1(blig=None, bDD=1) ._br_TRADD(bDD1=1, bDD2=None) + Bid(bf=1, state='po4') ._br_FADD(bDD=2, bDED1=3, bDED2=4) ._br_RIP1(bDD=2, btraf=None, bRHIM=1, bMLKL=None, state='ub') ._br_flip_L(bDED=3) ._br_proC8(bDED=4) + CYLD(btraf=1, state='T') ._br_TRAF(brip=None, bciap=2, zfinger=1) ._br_cIAP(btraf=2)  (default)

1206. r1340
   FADD(bDD=None, bDED1=1, bDED2=2) ._br_proC8(bDED=2) ._br_proC8(bDED=1) + Bid(bf=1, state='po4') ._br_CYLD(btraf=2, state='T') ._br_RIP1(bDD=3, btraf=4, bRHIM=1, bMLKL=None, state='ub') ._br_TNFR1(blig=None, bDD=5) ._br_TRADD(bDD1=5, bDD2=3) ._br_TRAF(brip=4, bciap=6, zfinger=2) ._br_cIAP(btraf=6) => TNFR1(blig=None, bDD=1) ._br_TRADD(bDD1=1, bDD2=None) + Bid(bf=1, state='po4') ._br_FADD(bDD=2, bDED1=3, bDED2=4) ._br_RIP1(bDD=2, btraf=None, bRHIM=1, bMLKL=None, state='ub') ._br_proC8(bDED=4) ._br_proC8(bDED=3) + CYLD(btraf=1, state='T') ._br_TRAF(brip=None, bciap=2, zfinger=1) ._br_cIAP(btraf=2)  (default)

1207. r1086
   RIP1(bDD=1, btraf=3, bRHIM=2, bMLKL=None, state='ub') ._br_RIP3(bRHIM=2, state='unmod') ._br_TNFR1(blig=None, bDD=4) ._br_TRADD(bDD1=4, bDD2=1) ._br_TRAF(brip=3, bciap=5, zfinger=None) ._br_cIAP(btraf=5) + CYLD(btraf=None, state='T') <=> CYLD(btraf=1, state='T') ._br_RIP1(bDD=2, btraf=4, bRHIM=3, bMLKL=None, state='ub') ._br_RIP3(bRHIM=3, state='unmod') ._br_TNFR1(blig=None, bDD=5) ._br_TRADD(bDD1=5, bDD2=2) ._br_TRAF(brip=4, bciap=6, zfinger=1) ._br_cIAP(btraf=6)  (default)

1208. r1189
   cIAP(btraf=None) + CYLD(btraf=1, state='T') ._br_RIP1(bDD=2, btraf=4, bRHIM=3, bMLKL=None, state='ub') ._br_RIP3(bRHIM=3, state='unmod') ._br_TNFR1(blig=None, bDD=5) ._br_TRADD(bDD1=5, bDD2=2) ._br_TRAF(brip=4, bciap=None, zfinger=1) <=> CYLD(btraf=1, state='T') ._br_RIP1(bDD=2, btraf=4, bRHIM=3, bMLKL=None, state='ub') ._br_RIP3(bRHIM=3, state='unmod') ._br_TNFR1(blig=None, bDD=5) ._br_TRADD(bDD1=5, bDD2=2) ._br_TRAF(brip=4, bciap=6, zfinger=1) ._br_cIAP(btraf=6)  (default)

1209. r1341
   FADD(bDD=None, bDED1=None, bDED2=None) + CYLD(btraf=1, state='T') ._br_RIP1(bDD=2, btraf=4, bRHIM=3, bMLKL=None, state='ub') ._br_RIP3(bRHIM=3, state='unmod') ._br_TNFR1(blig=None, bDD=5) ._br_TRADD(bDD1=5, bDD2=2) ._br_TRAF(brip=4, bciap=6, zfinger=1) ._br_cIAP(btraf=6) => TNFR1(blig=None, bDD=1) ._br_TRADD(bDD1=1, bDD2=None) + FADD(bDD=1, bDED1=None, bDED2=None) ._br_RIP1(bDD=1, btraf=None, bRHIM=2, bMLKL=None, state='ub') ._br_RIP3(bRHIM=2, state='unmod') + CYLD(btraf=1, state='T') ._br_TRAF(brip=None, bciap=2, zfinger=1) ._br_cIAP(btraf=2)  (default)

1210. r1342
   FADD(bDD=None, bDED1=1, bDED2=2) ._br_flip_L(bDED=2) ._br_proC8(bDED=1) + CYLD(btraf=1, state='T') ._br_RIP1(bDD=2, btraf=4, bRHIM=3, bMLKL=None, state='ub') ._br_RIP3(bRHIM=3, state='unmod') ._br_TNFR1(blig=None, bDD=5) ._br_TRADD(bDD1=5, bDD2=2) ._br_TRAF(brip=4, bciap=6, zfinger=1) ._br_cIAP(btraf=6) => TNFR1(blig=None, bDD=1) ._br_TRADD(bDD1=1, bDD2=None) + FADD(bDD=1, bDED1=2, bDED2=3) ._br_RIP1(bDD=1, btraf=None, bRHIM=4, bMLKL=None, state='ub') ._br_RIP3(bRHIM=4, state='unmod') ._br_flip_L(bDED=3) ._br_proC8(bDED=2) + CYLD(btraf=1, state='T') ._br_TRAF(brip=None, bciap=2, zfinger=1) ._br_cIAP(btraf=2)  (default)

1211. r1343
   FADD(bDD=None, bDED1=1, bDED2=2) ._br_flip_L(bDED=1) ._br_proC8(bDED=2) + CYLD(btraf=1, state='T') ._br_RIP1(bDD=2, btraf=4, bRHIM=3, bMLKL=None, state='ub') ._br_RIP3(bRHIM=3, state='unmod') ._br_TNFR1(blig=None, bDD=5) ._br_TRADD(bDD1=5, bDD2=2) ._br_TRAF(brip=4, bciap=6, zfinger=1) ._br_cIAP(btraf=6) => TNFR1(blig=None, bDD=1) ._br_TRADD(bDD1=1, bDD2=None) + FADD(bDD=1, bDED1=2, bDED2=3) ._br_RIP1(bDD=1, btraf=None, bRHIM=4, bMLKL=None, state='ub') ._br_RIP3(bRHIM=4, state='unmod') ._br_flip_L(bDED=2) ._br_proC8(bDED=3) + CYLD(btraf=1, state='T') ._br_TRAF(brip=None, bciap=2, zfinger=1) ._br_cIAP(btraf=2)  (default)

1212. r1344
   FADD(bDD=None, bDED1=1, bDED2=2) ._br_proC8(bDED=2) ._br_proC8(bDED=1) + CYLD(btraf=1, state='T') ._br_RIP1(bDD=2, btraf=4, bRHIM=3, bMLKL=None, state='ub') ._br_RIP3(bRHIM=3, state='unmod') ._br_TNFR1(blig=None, bDD=5) ._br_TRADD(bDD1=5, bDD2=2) ._br_TRAF(brip=4, bciap=6, zfinger=1) ._br_cIAP(btraf=6) => TNFR1(blig=None, bDD=1) ._br_TRADD(bDD1=1, bDD2=None) + FADD(bDD=1, bDED1=2, bDED2=3) ._br_RIP1(bDD=1, btraf=None, bRHIM=4, bMLKL=None, state='ub') ._br_RIP3(bRHIM=4, state='unmod') ._br_proC8(bDED=3) ._br_proC8(bDED=2) + CYLD(btraf=1, state='T') ._br_TRAF(brip=None, bciap=2, zfinger=1) ._br_cIAP(btraf=2)  (default)

1213. r1087
   Bid(bf=1, state='po4') ._br_RIP1(bDD=2, btraf=3, bRHIM=1, bMLKL=None, state='ub') ._br_TNFR1(blig=5, bDD=4) ._br_TNFa(brec=5) ._br_TRADD(bDD1=4, bDD2=2) ._br_TRAF(brip=3, bciap=None, zfinger=None) + CYLD(btraf=None, state='T') <=> Bid(bf=1, state='po4') ._br_CYLD(btraf=2, state='T') ._br_RIP1(bDD=3, btraf=4, bRHIM=1, bMLKL=None, state='ub') ._br_TNFR1(blig=6, bDD=5) ._br_TNFa(brec=6) ._br_TRADD(bDD1=5, bDD2=3) ._br_TRAF(brip=4, bciap=None, zfinger=2)  (default)

1214. r1146
   TNFa(brec=None) + Bid(bf=1, state='po4') ._br_CYLD(btraf=2, state='T') ._br_RIP1(bDD=3, btraf=4, bRHIM=1, bMLKL=None, state='ub') ._br_TNFR1(blig=None, bDD=5) ._br_TRADD(bDD1=5, bDD2=3) ._br_TRAF(brip=4, bciap=None, zfinger=2) <=> Bid(bf=1, state='po4') ._br_CYLD(btraf=2, state='T') ._br_RIP1(bDD=3, btraf=4, bRHIM=1, bMLKL=None, state='ub') ._br_TNFR1(blig=6, bDD=5) ._br_TNFa(brec=6) ._br_TRADD(bDD1=5, bDD2=3) ._br_TRAF(brip=4, bciap=None, zfinger=2)  (default)

1215. r1211
   Bid(bf=1, state='po4') ._br_CYLD(btraf=2, state='T') ._br_RIP1(bDD=3, btraf=4, bRHIM=1, bMLKL=None, state='ub') ._br_TNFR1(blig=6, bDD=5) ._br_TNFa(brec=6) ._br_TRADD(bDD1=5, bDD2=3) ._br_TRAF(brip=4, bciap=None, zfinger=2) => Bid(bf=1, state='po4') ._br_CYLD(btraf=2, state='T') ._br_RIP1(bDD=3, btraf=4, bRHIM=1, bMLKL=None, state='unmod') ._br_TNFR1(blig=6, bDD=5) ._br_TNFa(brec=6) ._br_TRADD(bDD1=5, bDD2=3) ._br_TRAF(brip=4, bciap=None, zfinger=2)  (default)

1216. r1345
   FADD(bDD=None, bDED1=None, bDED2=None) + Bid(bf=1, state='po4') ._br_CYLD(btraf=2, state='T') ._br_RIP1(bDD=3, btraf=4, bRHIM=1, bMLKL=None, state='ub') ._br_TNFR1(blig=6, bDD=5) ._br_TNFa(brec=6) ._br_TRADD(bDD1=5, bDD2=3) ._br_TRAF(brip=4, bciap=None, zfinger=2) => TNFR1(blig=2, bDD=1) ._br_TNFa(brec=2) ._br_TRADD(bDD1=1, bDD2=None) + Bid(bf=1, state='po4') ._br_FADD(bDD=2, bDED1=None, bDED2=None) ._br_RIP1(bDD=2, btraf=None, bRHIM=1, bMLKL=None, state='ub') + CYLD(btraf=1, state='T') ._br_TRAF(brip=None, bciap=None, zfinger=1)  (default)

1217. r1346
   FADD(bDD=None, bDED1=1, bDED2=2) ._br_flip_L(bDED=2) ._br_proC8(bDED=1) + Bid(bf=1, state='po4') ._br_CYLD(btraf=2, state='T') ._br_RIP1(bDD=3, btraf=4, bRHIM=1, bMLKL=None, state='ub') ._br_TNFR1(blig=6, bDD=5) ._br_TNFa(brec=6) ._br_TRADD(bDD1=5, bDD2=3) ._br_TRAF(brip=4, bciap=None, zfinger=2) => TNFR1(blig=2, bDD=1) ._br_TNFa(brec=2) ._br_TRADD(bDD1=1, bDD2=None) + Bid(bf=1, state='po4') ._br_FADD(bDD=2, bDED1=3, bDED2=4) ._br_RIP1(bDD=2, btraf=None, bRHIM=1, bMLKL=None, state='ub') ._br_flip_L(bDED=4) ._br_proC8(bDED=3) + CYLD(btraf=1, state='T') ._br_TRAF(brip=None, bciap=None, zfinger=1)  (default)

1218. r1347
   FADD(bDD=None, bDED1=1, bDED2=2) ._br_flip_L(bDED=1) ._br_proC8(bDED=2) + Bid(bf=1, state='po4') ._br_CYLD(btraf=2, state='T') ._br_RIP1(bDD=3, btraf=4, bRHIM=1, bMLKL=None, state='ub') ._br_TNFR1(blig=6, bDD=5) ._br_TNFa(brec=6) ._br_TRADD(bDD1=5, bDD2=3) ._br_TRAF(brip=4, bciap=None, zfinger=2) => TNFR1(blig=2, bDD=1) ._br_TNFa(brec=2) ._br_TRADD(bDD1=1, bDD2=None) + Bid(bf=1, state='po4') ._br_FADD(bDD=2, bDED1=3, bDED2=4) ._br_RIP1(bDD=2, btraf=None, bRHIM=1, bMLKL=None, state='ub') ._br_flip_L(bDED=3) ._br_proC8(bDED=4) + CYLD(btraf=1, state='T') ._br_TRAF(brip=None, bciap=None, zfinger=1)  (default)

1219. r1348
   FADD(bDD=None, bDED1=1, bDED2=2) ._br_proC8(bDED=2) ._br_proC8(bDED=1) + Bid(bf=1, state='po4') ._br_CYLD(btraf=2, state='T') ._br_RIP1(bDD=3, btraf=4, bRHIM=1, bMLKL=None, state='ub') ._br_TNFR1(blig=6, bDD=5) ._br_TNFa(brec=6) ._br_TRADD(bDD1=5, bDD2=3) ._br_TRAF(brip=4, bciap=None, zfinger=2) => TNFR1(blig=2, bDD=1) ._br_TNFa(brec=2) ._br_TRADD(bDD1=1, bDD2=None) + Bid(bf=1, state='po4') ._br_FADD(bDD=2, bDED1=3, bDED2=4) ._br_RIP1(bDD=2, btraf=None, bRHIM=1, bMLKL=None, state='ub') ._br_proC8(bDED=4) ._br_proC8(bDED=3) + CYLD(btraf=1, state='T') ._br_TRAF(brip=None, bciap=None, zfinger=1)  (default)

1220. r1088
   RIP1(bDD=1, btraf=3, bRHIM=2, bMLKL=None, state='ub') ._br_RIP3(bRHIM=2, state='unmod') ._br_TNFR1(blig=5, bDD=4) ._br_TNFa(brec=5) ._br_TRADD(bDD1=4, bDD2=1) ._br_TRAF(brip=3, bciap=None, zfinger=None) + CYLD(btraf=None, state='T') <=> CYLD(btraf=1, state='T') ._br_RIP1(bDD=2, btraf=4, bRHIM=3, bMLKL=None, state='ub') ._br_RIP3(bRHIM=3, state='unmod') ._br_TNFR1(blig=6, bDD=5) ._br_TNFa(brec=6) ._br_TRADD(bDD1=5, bDD2=2) ._br_TRAF(brip=4, bciap=None, zfinger=1)  (default)

1221. r1147
   TNFa(brec=None) + CYLD(btraf=1, state='T') ._br_RIP1(bDD=2, btraf=4, bRHIM=3, bMLKL=None, state='ub') ._br_RIP3(bRHIM=3, state='unmod') ._br_TNFR1(blig=None, bDD=5) ._br_TRADD(bDD1=5, bDD2=2) ._br_TRAF(brip=4, bciap=None, zfinger=1) <=> CYLD(btraf=1, state='T') ._br_RIP1(bDD=2, btraf=4, bRHIM=3, bMLKL=None, state='ub') ._br_RIP3(bRHIM=3, state='unmod') ._br_TNFR1(blig=6, bDD=5) ._br_TNFa(brec=6) ._br_TRADD(bDD1=5, bDD2=2) ._br_TRAF(brip=4, bciap=None, zfinger=1)  (default)

1222. r1212
   CYLD(btraf=1, state='T') ._br_RIP1(bDD=2, btraf=4, bRHIM=3, bMLKL=None, state='ub') ._br_RIP3(bRHIM=3, state='unmod') ._br_TNFR1(blig=6, bDD=5) ._br_TNFa(brec=6) ._br_TRADD(bDD1=5, bDD2=2) ._br_TRAF(brip=4, bciap=None, zfinger=1) => CYLD(btraf=1, state='T') ._br_RIP1(bDD=2, btraf=4, bRHIM=3, bMLKL=None, state='unmod') ._br_RIP3(bRHIM=3, state='unmod') ._br_TNFR1(blig=6, bDD=5) ._br_TNFa(brec=6) ._br_TRADD(bDD1=5, bDD2=2) ._br_TRAF(brip=4, bciap=None, zfinger=1)  (default)

1223. r1349
   FADD(bDD=None, bDED1=None, bDED2=None) + CYLD(btraf=1, state='T') ._br_RIP1(bDD=2, btraf=4, bRHIM=3, bMLKL=None, state='ub') ._br_RIP3(bRHIM=3, state='unmod') ._br_TNFR1(blig=6, bDD=5) ._br_TNFa(brec=6) ._br_TRADD(bDD1=5, bDD2=2) ._br_TRAF(brip=4, bciap=None, zfinger=1) => TNFR1(blig=2, bDD=1) ._br_TNFa(brec=2) ._br_TRADD(bDD1=1, bDD2=None) + FADD(bDD=1, bDED1=None, bDED2=None) ._br_RIP1(bDD=1, btraf=None, bRHIM=2, bMLKL=None, state='ub') ._br_RIP3(bRHIM=2, state='unmod') + CYLD(btraf=1, state='T') ._br_TRAF(brip=None, bciap=None, zfinger=1)  (default)